Tryptophan metabolism in Enterobacter roggenkampii (metagenomic species pangenome msp_0209)
Subsystem of Gut microbiome atlas model msp_0209, a genome-scale metabolic model of Enterobacter roggenkampii (metagenomic species pangenome msp_0209). It holds 4 reactions.
The model file names no subsystems; reactions are grouped by the subsystem or pathway that their identifiers have in BiGG, VMH, KEGG or MetaCyc, so a group may be only a fragment of its pathway.

reaction | equation | compartment | EC | gene rule | PMID
Indole-3-acetaldehyde:NAD+ oxidoreductase | H2O + NAD + Indoleacetaldehyde => NADH + 2 H+ + Indoleacetate | cytosol | 1.2.1.3 | - | -
3-Indoleacetonitrile aminohydrolase | 2 H2O + 3-Indoleacetonitrile <=> NH3 + Indoleacetate | cytosol | 3.5.5.1 | - | -
Indole-3-acetamide amidohydrolase | H2O + Indole-3-acetamide => NH3 + Indoleacetate | cytosol | 3.5.1.4 | - | -
5-Hydroxyindoleacetaldehyde:NAD+ oxidoreductase | H2O + NAD + 5-Hydroxyindoleacetaldehyde => NADH + 2 H+ + 5-Hydroxyindoleacetate | cytosol | 1.2.1.3 | - | -